Cysteine Metabolism in an organism or community that the file does not name
Subsystem of SRR9206036.asm1 (Gibbons-Lab/2021_microbiome_course_data), a genome-scale metabolic model of an organism or community that the file does not name. It holds 15 reactions and 15 genes.
The model file names no subsystems; reactions are grouped by the subsystem or pathway that their identifiers have in BiGG, VMH, KEGG or MetaCyc, so a group may be only a fragment of its pathway.

- 3-Sulfino-L-alanine + 2-Oxoglutarate + H+ <-> 3-Sulfinopyruvate + L-Glutamate in the cytosol. 3-sulfino-alanine transaminase (irreversible) (EC 2.6.1.1), encoded by k141_21_157 or k141_54_24.
- Adenosine 5'-phosphosulfate + ATP -> ADP + H+ + 3'-Phosphoadenylyl sulfate in the cytosol. Adenylyl-sulfate kinase (EC 2.7.1.25), no gene assigned.
- 3'-Phosphoadenylyl sulfate + Reduced thioredoxin -> 2 H+ + Adenosine 3',5'-bisphosphate + Sulfite + Oxidized thioredoxin in the cytosol. Phosphoadenylyl-sulfate reductase (thioredoxin) (EC 1.8.4.8), encoded by k141_17_14 or k141_46_197 or k141_65_36.
- H2O + Adenosine 3',5'-bisphosphate -> AMP + Phosphate in the cytosol. 3',5'-bisphosphate nucleotidase (EC 3.1.3.7, 3.1.3.97), encoded by k141_8_34.
- 5 H+ + 3 NADPH + Sulfite -> 3 H2O + Hydrogen sulfide + 3 NADP+ in the cytosol. Sulfite reductase (NADPH2) (EC 1.8.1.2), encoded by k141_8_28.
- O-Acetyl-L-serine + Hydrogen sulfide -> Acetate + L-Cysteine + H+ in the cytosol. Cysteine synthase (EC 2.5.1.47, 2.5.1.65), encoded by k141_21_123 or k141_65_126.
- L-Cysteine + H2O -> Hydrogen sulfide + Ammonium + Pyruvate in the cytosol. Cysteine Desulfhydrase (EC 4.4.1.1, 4.4.1.28, 4.4.1.8), encoded by k141_54_24 or k141_65_126 or k141_9_288.
- O-Acetyl-L-serine + Hydrogen sulfide -> Acetate + L-Cysteine + H+ in the cytosol. Cysteine synthase (EC 2.5.1.47, 2.5.1.65), encoded by k141_21_123.
- 2-Oxoglutarate + L-Cysteine -> L-Glutamate + Mercaptopyruvate in the cytosol. Cysteine transaminase (EC 2.6.1.1, 2.6.1.3), encoded by k141_21_157 or k141_54_24.
- Cys Gly + H2O -> L-Cysteine + Glycine in the cytosol. Alanyl aminopeptidase (cys-gly) (EC 3.4.11.1, 3.4.11.2, 3.4.11.23, 3.4.13.-, 3.4.13.18), encoded by k141_17_8 or k141_50_387 or k141_57_110 or k141_64_131.
- 3-Sulfino-L-alanine + 2-Oxoglutarate + H+ -> 3-Sulfinopyruvate + L-Glutamate in the cytosol. ASPA2, no gene assigned.
- Acetyl-CoA + L-Serine <-> O-Acetyl-L-serine + CoA in the cytosol. Serine O-acetyltransferase (EC 2.3.1.30), encoded by k141_46_7.
- O-Acetyl-L-serine + Reduced thioredoxin + Thiosulfate -> Acetate + L-Cysteine + H+ + Sulfite + Oxidized thioredoxin in the cytosol. Cysteine synthase  Thiosulfate (EC 2.5.1.47, 2.5.1.49, 4.2.99.8), encoded by k141_21_123 or k141_65_126.
- O-Acetyl-L-serine + Thiosulfate -> Acetate + S-Sulfo-L-cysteine in the cytosol. O-acetyl-L-serine sulfhydrylase (EC 2.5.1.47), encoded by k141_21_123.
- 2 Reduced glutathione + S-Sulfo-L-cysteine -> L-Cysteine + Oxidized glutathione + H+ + Sulfite in the cytosol. S-sulfo-L-cysteine sulfite lyase, no gene assigned.

Genes: k141_21_157, k141_54_24, k141_21_123, k141_65_126, k141_17_8, k141_50_387, k141_57_110, k141_64_131, k141_8_34, k141_9_288, k141_17_14, k141_46_197, k141_65_36, k141_46_7, k141_8_28